AGORA2 Enterococcus faecalis ATCC 10100: Selenoamino acid metabolism
Organism: Enterococcus faecalis ATCC 10100
5 reactions and 8 genes.

- H2O + selenomethionine <=> 2-Oxobutanoate + Methaneselenol + Ammonium in the cytosol. Cystathionine Gamma-Lyase (EC 4.4.1.1), encoded by 1169312.3.283.peg.
- H2O + Se-Adenosylselenohomocysteine => Adenosine + Selenohomocysteine in the cytosol. Se-Adenosylselenohomocysteine Hydrolase (EC 3.3.1.1), encoded by WP_002360970.1 or WOW_RS17155.
- Selenohomocysteine + L-serine => H2O + Selenocystathionine in the cytosol. Selanocystathionine Beta-Synthase (EC 4.2.1.22), encoded by WOW_RS04905.
- ATP + H2O + Selenide => AMP + phosphate + Selenophosphate in the cytosol. Selenophosphate Synthase (EC 2.7.9.3), encoded by WOW_RS14695.
- Selenophosphate + L-Seryl-tRNA(Sec) => H+ + phosphate + L-Selenocysteinyl-tRNA(Sec) in the cytosol. selenocysteine synthase (EC 2.9.1.1), encoded by WP_002357461.1 or WP_002384145.1 or WOW_RS14935.

Genes: 1169312.3.283.peg, WP_002360970.1, WOW_RS17155, WP_002357461.1, WP_002384145.1, WOW_RS14935, WOW_RS04905, WOW_RS14695